Cardiolipin Biosynthesis CL(i-14:0/20:0/i-21:0/24:0) (PW248080)

Organism: Homo sapiens
Category: Metabolic

Description:
Cardiolipin (CL) is an important component of the inner mitochondrial membrane where it constitutes about 20% of the total lipid composition. It is essential for the optimal function of numerous enzymes that are involved in mitochondrial energy metabolism (Wikipedia). Cardiolipin biosynthesis occurs mainly in the mitochondria, but there also exists an alternative synthesis route for CDP-diacylglycerol that takes place in the endoplasmic reticulum. This second route may supplement this pathway. All membrane-localized enzymes are coloured dark green in the image. First, dihydroxyacetone phosphate (or glycerone phosphate) from glycolysis is used by the cytosolic enzyme glycerol-3-phosphate dehydrogenase [NAD(+)] to synthesize sn-glycerol 3-phosphate. Second, the mitochondrial outer membrane enzyme glycerol-3-phosphate acyltransferase esterifies an acyl-group to the sn-1 position of sn-glycerol 3-phosphate to form 1-acyl-sn-glycerol 3-phosphate (lysophosphatidic acid or LPA). Third, the enzyme 1-acyl-sn-glycerol-3-phosphate acyltransferase converts LPA into phosphatidic acid (PA or 1,2-diacyl-sn-glycerol 3-phosphate) by esterifying an acyl-group to the sn-2 position of the glycerol backbone. PA is then transferred to the inner mitochondrial membrane to continue cardiolipin synthesis. Fourth, magnesium-dependent phosphatidate cytidylyltransferase catalyzes the conversion of PA into CDP-diacylglycerol. Fifth, CDP-diacylglycerol--glycerol-3-phosphate 3-phosphatidyltransferase synthesizes phosphatidylglycerophosphate (PGP). Sixth, phosphatidylglycerophosphatase and protein-tyrosine phosphatase dephosphorylates PGP to form phosphatidylglycerol (PG). Last, cardiolipin synthase catalyzes the synthesis of cardiolipin by transferring a phosphatidyl group from a second CDP-diacylglycerol to PG. It requires a divalent metal cation cofactor.

Reactions among these elements:
1. Dihydroxyacetone phosphate + NADH => Glycerol 3-phosphate + NAD; enzyme: Glycerol-3-phosphate dehydrogenase [NAD(+)], cytoplasmic (GPD1)
2. Isotetradecanoyl-CoA + Glycerol 3-phosphate => Coenzyme A + LysoPA(i-14:0/0:0); enzyme: Glycerol-3-phosphate acyltransferase (GPAM)

Proteins:
Glycerol-3-phosphate dehydrogenase [NAD(+)], cytoplasmic (GPD1, P21695); 1-Acyl-sn-glycerol-3-phosphate acyltransferase epsilon (AGPAT5, Q9NUQ2); Phosphatidate cytidylyltransferase 2 (CDS2, O95674); CDP-diacylglycerol--glycerol-3-phosphate 3-phosphatidyltransferase, mitochondrial (PGS1, Q32NB8); Phosphatidylglycerophosphatase and protein-tyrosine phosphatase 1 (PTPMT1, Q8WUK0); Cardiolipin synthase (CRLS1, Q9UJA2); Glycerol-3-phosphate acyltransferase

Genes in the diagram:
GPAM

Metabolites:
Coenzyme A; Cytidine monophosphate; Cytidine triphosphate; Dihydroxyacetone phosphate; Eicosanoyl-CoA; Glycerol 3-phosphate; Hydrogen Ion; Isotetradecanoyl-CoA; LysoPA(i-14:0/0:0); NAD; NADH; PG(16:0/16:0); Phosphate; Pyrophosphate; Water

References:
PMID 16678169, PMID 21173190, PMID 22409430, PMID 18238778